One subsystem of The Consensus Genome-Scale Metabolic Model of Yeast (hongzhonglu/digital_cell_course), a genome-scale metabolic model of Saccharomyces cerevisiae S288C: 6 reactions.

- H2O [cytoplasm] <=> H2O [Golgi membrane]. H2O transport, cytoplasm-Golgi membrane, no gene assigned.
- phosphate [cytoplasm] <=> phosphate [Golgi membrane]. phosphate transport, cytoplasm-Golgi membrane, no gene assigned.
- H+ [cytoplasm] <=> H+ [Golgi membrane]. H+ transport, cytoplasm-Golgi membrane, no gene assigned.
- CO2 [cytoplasm] <=> CO2 [Golgi membrane]. carbon dioxide transport, cytoplasm-Golgi membrane, no gene assigned.
- ATP [cytoplasm] <=> ATP [Golgi membrane]. ATP transport, cytoplasm-Golgi membrane, no gene assigned.
- ADP [cytoplasm] <=> ADP [Golgi membrane]. ADP transport, cytoplasm-Golgi membrane, no gene assigned.

Subsystem: Transport [c, gm]